Glycerolipid metabolism - Glaesserella parasuis KL0318
KEGG pathway hpak00561
Organism: Glaesserella parasuis KL0318 (Prokaryotes > Bacteria > other Gammaproteobacteria > Glaesserella)
Genes are placed on KEGG's reference pathway by orthology. The organism may not use every step.
Class: Metabolism > Lipid metabolism

Reactions:
* sn-Glycerol 3-phosphate => 1-Acyl-sn-glycerol 3-phosphate. sn-Glycerol 3-phosphate + Acyl-CoA <=> 1-Acyl-sn-glycerol 3-phosphate + CoA (R00851, EC 2.3.1.15). Catalysed by glycerol-3-phosphate O-acyltransferase: JT17_03535.
* 1-Acyl-sn-glycerol 3-phosphate => Phosphatidate. Phosphatidate + CoA <=> 1-Acyl-sn-glycerol 3-phosphate + Acyl-CoA (R02241, EC 2.3.1.51). Catalysed by 1-acyl-sn-glycerol-3-phosphate acyltransferase: JT17_04765.
* Glycerol => sn-Glycerol 3-phosphate. ATP + Glycerol <=> ADP + sn-Glycerol 3-phosphate (R00847, EC 2.7.1.30). Catalysed by glycerol kinase: glpK (JT17_09605).
* Acyl phosphate + sn-Glycerol 3-phosphate => 1-Acyl-sn-glycerol 3-phosphate. Acyl phosphate + sn-Glycerol 3-phosphate <=> 1-Acyl-sn-glycerol 3-phosphate + Orthophosphate (R12241, EC 2.3.1.275). Catalysed by acyl phosphate:glycerol-3-phosphate acyltransferase: JT17_07130.
* 1,2-Diacyl-sn-glycerol => Phosphatidate. ATP + 1,2-Diacyl-sn-glycerol <=> ADP + Phosphatidate (R02240, EC 2.7.1.107). Catalysed by diacylglycerol kinase (ATP): JT17_01225.
* Acyl-[acyl-carrier protein] => Acyl phosphate. Acyl-[acyl-carrier protein] + Orthophosphate <=> Acyl phosphate + Acyl-carrier protein (R12240, EC 2.3.1.274). Catalysed by phosphate acyltransferase: JT17_08700.
